miBC2022_Adlercreutzia_agrestimuris_DSM109821-draft (thh32/MiMiC2): ethanol degradation II
Organism: an organism or community that the file does not name
3 reactions and 1 gene.

1. Acetate:CoA ligase (AMP-forming), EC 6.2.1.1
   ATP + CoA + Acetate → H+ + AMP + PPi + Acetyl-CoA  (cytosol)
   Genes: NODE_3_length_287758_cov_510.490171_71581_73194

2. ATP:acetate adenylyltransferase, EC 6.2.1.1
   ATP + Acetate → PPi + Acetyl adenylate  (cytosol)
   Genes: NODE_3_length_287758_cov_510.490171_71581_73194

3. acetyl adenylate:CoA acetyltransferase, EC 6.2.1.1
   CoA + Acetyl adenylate → H+ + AMP + Acetyl-CoA  (cytosol)
   Genes: NODE_3_length_287758_cov_510.490171_71581_73194